One subsystem of 1134454.3 (emmamglass/PATHGENN), a genome-scale metabolic model of Cutibacterium acnes HL096PA1: 32 reactions and 11 genes.
The model file names no subsystems; reactions are grouped by the subsystem or pathway that their identifiers have in BiGG, VMH, KEGG or MetaCyc, so a group may be only a fragment of its pathway.
Identifiers like pach:PAGK_1648 are KEGG genes, often of other species, which seem to stand in for this genome's matching genes.

reaction | equation | compartment | EC | gene rule | PMID
ACCOACr | Acetyl-CoA + ATP + H2CO3 -> Malonyl-CoA + ADP + Phosphate + H+ | cytosol | 6.4.1.2 | pach:PAGK_1648 | -
FabD | H+ + Malonyl-CoA + ACP <-> Malonyl-acyl-carrierprotein- + CoA | cytosol | 2.3.1.39, 2.3.1.85, 2.3.1.86 | pav:TIA2EST22_04895 | -
3-oxo-hexanoyl-[acyl-carrier protein] synthase | Butyryl-ACP + Malonyl-acyl-carrierprotein- <-> CO2 + 3-Oxohexanoyl-[acp] + ACP | cytosol | 2.3.1.179, 2.3.1.180, 2.3.1.41 | pac:PPA0980 | -
3-Hydroxyhexanoyl-[Acyl-Carrier Protein] Reductase | D-3-Hydroxyhexanoyl-[acp] + NADP <-> 3-Oxohexanoyl-[acp] + NADPH | cytosol | 1.1.1.100, 2.3.1.85, 2.3.1.86 | pak:HMPREF0675_4872 or pbv:AR543_00465 or rain:Rai3103_16525 or caw:Q783_09600 | -
3-oxoacyl-[acyl-carrier-protein] synthase | Myristoyl-ACP + Malonyl-acyl-carrierprotein- <-> CO2 + 3-oxohexadecanoyl-acp + ACP | cytosol | 2.3.1.179, 2.3.1.180, 2.3.1.41 | pac:PPA0980 | -
(3R)-3-Hydroxypalmitoyl-[acyl-carrier-protein]:NADP+ oxidoreductase | R-3-hydroxypalmitoyl-acyl-carrierprotein- + NADP + 2 H+ <-> 3-oxohexadecanoyl-acp + NADPH | cytosol | 1.1.1.100, 2.3.1.85, 2.3.1.86 | pak:HMPREF0675_4872 or pbv:AR543_00465 or rain:Rai3103_16525 or caw:Q783_09600 | -
3-oxo-decanoyl-[acyl-carrier protein] synthase | Octanoyl-ACP + Malonyl-acyl-carrierprotein- <-> CO2 + 3-oxodecanoyl-acp + ACP | cytosol | 2.3.1.179, 2.3.1.180, 2.3.1.41 | pac:PPA0980 | -
(3R)-3-Hydroxydecanoyl-[acyl-carrier-protein]:NADP+ oxidoreductase | (R)-3-Hydroxydecanoyl-[acyl-carrier protein] + NADP <-> 3-oxodecanoyl-acp + NADPH + H+ | cytosol | 1.1.1.100, 2.3.1.85, 2.3.1.86 | pak:HMPREF0675_4872 or pbv:AR543_00465 or rain:Rai3103_16525 or caw:Q783_09600 | -
Beta-Ketoacyl-Acp Synthetase | Dodecanoyl-ACP + Malonyl-acyl-carrierprotein- <-> CO2 + 3-oxotetradecanoyl-acp + ACP | cytosol | 2.3.1.179, 2.3.1.180, 2.3.1.41 | pac:PPA0980 | -
3-Oxo-Meristoyl-[Acyl-Carrier Protein] Reductase | HMA + NADP <-> 3-oxotetradecanoyl-acp + NADPH | cytosol | 1.1.1.100, 2.3.1.85, 2.3.1.86 | pak:HMPREF0675_4872 or pbv:AR543_00465 or rain:Rai3103_16525 or caw:Q783_09600 | -
3-oxo-octanoyl-[acyl-carrier protein] synthase | H+ + Hexanoyl-ACP + Malonyl-acyl-carrierprotein- <-> CO2 + 3-oxooctanoyl-acp + ACP | cytosol | 2.3.1.179, 2.3.1.180, 2.3.1.41 | pac:PPA0980 | -
(3R)-3-Hydroxyoctanoyl-[acyl-carrier-protein]:NADP+ oxidoreductase | (R)-3-Hydroxyoctanoyl-[acyl-carrier protein] + NADP <-> 3-oxooctanoyl-acp + NADPH + H+ | cytosol | 1.1.1.100, 2.3.1.85, 2.3.1.86 | pak:HMPREF0675_4872 or pbv:AR543_00465 or rain:Rai3103_16525 or caw:Q783_09600 | -
Acetoacetyl-[Acyl-Carrier Protein] Synthase | Acetyl-ACP + Malonyl-acyl-carrierprotein- <-> CO2 + Acetoacetyl-ACP + ACP | cytosol | 2.3.1.179, 2.3.1.180, 2.3.1.41 | pac:PPA0980 | -
(3R)-3-Hydroxybutanoyl-[acyl-carrier protein]:NADP+ oxidoreductase | (R)-3-Hydroxybutanoyl-[acyl-carrier protein] + NADP <-> Acetoacetyl-ACP + NADPH | cytosol | 1.1.1.100, 2.3.1.85, 2.3.1.86 | pak:HMPREF0675_4872 or pbv:AR543_00465 or rain:Rai3103_16525 or caw:Q783_09600 | -
3-oxo-dodecanoyl-[acyl-carrier protein] synthase | Decanoyl-ACP + Malonyl-acyl-carrierprotein- <-> CO2 + 3-oxododecanoyl-acp + ACP | cytosol | 2.3.1.179, 2.3.1.180, 2.3.1.41 | pac:PPA0980 | -
3-Oxo-Dodecanoyl-[Acyl-Carrier Protein] Reductase | D-3-Hydroxydodecanoyl-[acp] + NADP <-> 3-oxododecanoyl-acp + NADPH | cytosol | 1.1.1.100, 2.3.1.85, 2.3.1.86 | pak:HMPREF0675_4872 or pbv:AR543_00465 or rain:Rai3103_16525 or caw:Q783_09600 | -
3-Oxoacyl-[Acyl-Carrier-Protein] Synthase Homolog | H+ + hexadecanoyl-acp + Malonyl-acyl-carrierprotein- <-> 3-Oxostearoyl-[acp] + CO2 + ACP | cytosol | 2.3.1.-, 2.3.1.179, 2.3.1.41 | pac:PPA0980 | -
Acyl-Coenzyme A Ligase | Palmitate + ATP + CoA -> PPi + AMP + H+ + Palmitoyl-CoA | cytosol | 6.2.1.3 | pak:HMPREF0675_4671 or pach:PAGK_2139 or pac:PPA1724 | -
C-acyltransferase(decarboxylating, oxoacyl- and enoyl-reducing) | Myristoyl-ACP + NAD <-> (2E)-Tetradecenoyl-[acp] + NADH + 2 H+ | cytosol | 1.3.1.9, 2.3.1.86 | aab:A4R43_12615 | -
C-acyltransferase(decarboxylating, oxoacyl- and enoyl-reducing and | NADP + Myristoyl-ACP <-> NADPH + 2 H+ + (2E)-Tetradecenoyl-[acp] | cytosol | 1.3.1.10, 2.3.1.85 | aab:A4R43_12615 | -
Hexadecanoyl-[Acyl-Carrier Protein:Malonyl-Coa | (2E)-Hexadecenoyl-[acp] + NADPH + H+ <-> hexadecanoyl-acp + NADP | cytosol | 1.3.1.10, 2.3.1.85 | aab:A4R43_12615 | -
2enoyl-acp reductase (c16:0) | NAD + hexadecanoyl-acp <-> NADH + H+ + (2E)-Hexadecenoyl-[acp] | cytosol | 1.3.1.9, 2.3.1.86 | aab:A4R43_12615 | -
Enoyl-[Acyl-Carrier-Protein] Reductase (Nadph) (N-C8:0) | (2E)-Octenoyl-[acp] + NADPH + H+ <-> NADP + Octanoyl-ACP | cytosol | 1.3.1.10, 1.3.1.39, 2.3.1.85 | aab:A4R43_12615 | -
Trans Oct-2-Enoyl-[Acp] Reductase | NAD + Octanoyl-ACP <-> NADH + H+ + (2E)-Octenoyl-[acp] | cytosol | 1.3.1.9, 2.3.1.86 | aab:A4R43_12615 | -
2enoyl-acp reductase (c4:0) | Butyryl-ACP + NAD <-> But-2-enoyl-[acyl-carrier protein] + NADH + 2 H+ | cytosol | 1.3.1.9, 2.3.1.86 | aab:A4R43_12615 | -
Enoyl-[Acyl-Carrier-Protein] Reductase (Nadph) (N-C4:0) | NADPH + 2 H+ + But-2-enoyl-[acyl-carrier protein] <-> NADP + Butyryl-ACP | cytosol | 1.3.1.10 | aab:A4R43_12615 | -
Trans Dodec-2-Enoyl-[Acp] Reductase | Dodecanoyl-ACP + NAD <-> (2E)-Dodecenoyl-[acp] + NADH + 2 H+ | cytosol | 1.3.1.9, 2.3.1.86 | aab:A4R43_12615 | -
Enoyl-[Acyl-Carrier-Protein] Reductase (Nadph) (N-C12:0) | NADPH + 2 H+ + (2E)-Dodecenoyl-[acp] <-> NADP + Dodecanoyl-ACP | cytosol | 1.3.1.10, 1.3.1.39, 2.3.1.85 | aab:A4R43_12615 | -
2enoyl-acp reductase (c10:0) | Decanoyl-ACP + NAD <-> (2E)-Decenoyl-[acp] + NADH + 2 H+ | cytosol | 1.3.1.9, 2.3.1.86 | aab:A4R43_12615 | -
Enoyl-[Acyl-Carrier-Protein] Reductase (Nadph) (N-C10:0) | NADPH + 2 H+ + (2E)-Decenoyl-[acp] <-> NADP + Decanoyl-ACP | cytosol | 1.3.1.10, 2.3.1.85 | aab:A4R43_12615 | -
Enoyl-[Acyl-Carrier-Protein] Reductase (Nadph) (N-C6:0) | (2E)-Hexenoyl-[acp] + NADPH + H+ <-> Hexanoyl-ACP + NADP | cytosol | 1.3.1.10, 1.3.1.39, 2.3.1.85 | aab:A4R43_12615 | -
Trans Hex-2-Enoyl-[Acp]-Reductase | NAD + Hexanoyl-ACP <-> NADH + H+ + (2E)-Hexenoyl-[acp] | cytosol | 1.3.1.9, 2.3.1.86 | aab:A4R43_12615 | -

Genes: pach:PAGK_1648, pak:HMPREF0675_4671, pach:PAGK_2139, pac:PPA1724, pak:HMPREF0675_4872, pbv:AR543_00465, rain:Rai3103_16525, caw:Q783_09600, pav:TIA2EST22_04895, aab:A4R43_12615, pac:PPA0980

Subsystem: Fatty acid biosynthesis